One subsystem of Lactobacillus johnsonii ATCC 33200 (Tjmoutinho/Lactobacillus), a genome-scale metabolic model of Lactobacillus johnsonii ATCC 33200: 9 reactions and 9 genes.
The model file names no subsystems; reactions are grouped by the subsystem or pathway that their identifiers have in BiGG, VMH, KEGG or MetaCyc, so a group may be only a fragment of its pathway.

1. ATP:(R)-mevalonate 5-phosphotransferase, EC 2.7.1.36
   ATP + Mevalonic acid <-> ADP + H+ + 5-phosphomevalonate  (cytosol)
   Genes: 525330_._3_._peg_._935 or 525330_._3_._peg_._1516

2. ATP:(R)-5-phosphomevalonate phosphotransferase, EC 2.7.4.2
   ATP + H+ + 5-phosphomevalonate <-> ADP + 5-diphosphomevalonate  (cytosol)
   Genes: 525330_._3_._peg_._937

3. ATP:(R)-5-diphosphomevalonate carboxy-lyase (adding ATP; isopentenyl-diphosphate-forming), EC 4.1.1.33
   ATP + 5-diphosphomevalonate -> ADP + Phosphate + CO2 + Isopentenyldiphosphate  (cytosol)
   Genes: 525330_._3_._peg_._936

4. trans,trans-Farnesyl-diphosphate:isopentenyl-diphosphate farnesyltranstransferase, EC 2.5.1.29
   Isopentenyldiphosphate + Farnesyldiphosphate -> PPi + H+ + Geranylgeranyl diphosphate  (cytosol)
   Genes: 525330_._3_._peg_._1159

5. Isopentenyl-diphosphate delta3-delta2-isomerase, EC 5.3.3.2
   Isopentenyldiphosphate <-> DMAPP  (cytosol)
   Genes: 525330_._3_._peg_._938

6. Dimethylallyl-diphosphate:isopentenyl-diphosphate, EC 2.5.1.1
   Isopentenyldiphosphate + DMAPP -> PPi + H+ + Geranyldiphosphate  (cytosol)
   Genes: 525330_._3_._peg_._270

7. Geranyl-diphosphate:isopentenyl-diphosphate geranyltrans-transferase, EC 2.5.1.10
   Isopentenyldiphosphate + Geranyldiphosphate -> PPi + H+ + Farnesyldiphosphate  (cytosol)
   Genes: 525330_._3_._peg_._270 or 525330_._3_._peg_._270

8. Undecaprenyl diphosphate synthase, EC 2.5.1.31
   8 Isopentenyldiphosphate + Farnesyldiphosphate <-> 8 PPi + 8 H+ + Bactoprenyl diphosphate  (cytosol)
   Genes: 525330_._3_._peg_._221

9. (R)-Mevalonate:NAD+ oxidoreductase (CoA-acetylating), EC 1.1.1.88
   2 NAD + CoA + Mevalonic acid <-> 2 NADH + 2 H+ + HMG-CoA  (cytosol)
   Genes: 525330_._3_._peg_._482

Genes: 525330_._3_._peg_._1159, 525330_._3_._peg_._938, 525330_._3_._peg_._936, 525330_._3_._peg_._935, 525330_._3_._peg_._1516, 525330_._3_._peg_._482, 525330_._3_._peg_._270, 525330_._3_._peg_._937, 525330_._3_._peg_._221

Subsystem: Terpenoid backbone biosynthesis